A KEGG organism pathway
Organism: Burkholderia sp. PAMC 26561 (Prokaryotes > Bacteria > Betaproteobacteria > Burkholderia)
Projected from a reference pathway through KEGG orthologs, so not all of it need apply to this organism.

Reactions:
5-Oxopentanoate <=> Glutarate. 5-Oxopentanoate + NAD+ + H2O <=> Glutarate + NADH + H+ (R02401, EC 1.2.1.20). Catalysed by succinate-semialdehyde dehydrogenase / glutarate-semialdehyde dehydrogenase: gabD (AXG89_19500), AXG89_19920, AXG89_23480, AXG89_29205, gabD (AXG89_31145), gabD (AXG89_37580), gabD (AXG89_39495), AXG89_41065.
Glutarate => Glutaryl-CoA. Glutarate + Succinyl-CoA <=> Glutaryl-CoA + Succinate (R13035, EC 2.8.3.-). Catalysed by glutaryl-CoA transferase: AXG89_03370.
Glutaryl-CoA => Crotonoyl-CoA. Glutaryl-CoA + Electron-transferring flavoprotein <=> Crotonoyl-CoA + Reduced electron-transferring flavoprotein + CO2 (R02488, EC 1.3.8.6). Catalysed by glutaryl-CoA dehydrogenase: AXG89_02945.
Crotonoyl-CoA => (S)-3-Hydroxybutanoyl-CoA. (S)-3-Hydroxybutanoyl-CoA <=> Crotonoyl-CoA + H2O (R03026, EC 4.2.1.17). Catalysed by enoyl-CoA hydratase: AXG89_03615.
Acetoacetyl-CoA => Acetyl-CoA. 2 Acetyl-CoA <=> CoA + Acetoacetyl-CoA (R00238, EC 2.3.1.9). Catalysed by acetyl-CoA C-acetyltransferase: AXG89_06625, AXG89_14100, AXG89_14130, AXG89_14725, AXG89_18710, AXG89_24275, AXG89_28415.
D-Lysine <=> 6-Amino-2-oxohexanoate (R13034). Catalysed by D-lysine oxidase: AXG89_38300.
Delta1-Piperideine-2-carboxylate => L-Pipecolate. L-Pipecolate + NADP+ <=> Delta1-Piperideine-2-carboxylate + NADPH + H+ (R02203, EC 1.5.1.1). Catalysed by 1-piperideine-2-carboxylate/1-pyrroline-2-carboxylate reductase [NAD(P)H]: AXG89_39245.
L-2-Aminoadipate 6-semialdehyde <=> L-2-Aminoadipate (R13037). Catalysed by L-aminoadipate-semialdehyde dehydrogenase: AXG89_17835.
[Dihydrolipoyllysine-residue succinyltransferase] S-glutaryldihydrolipoyllysine => Glutaryl-CoA. Glutaryl-CoA + Enzyme N6-(dihydrolipoyl)lysine <=> CoA + [Dihydrolipoyllysine-residue succinyltransferase] S-glutaryldihydrolipoyllysine (R02571, EC 2.3.1.61). Catalysed by 2-oxoglutarate dehydrogenase E2 component (dihydrolipoamide succinyltransferase): AXG89_14835.
Enzyme N6-(dihydrolipoyl)lysine => Enzyme N6-(lipoyl)lysine. Enzyme N6-(dihydrolipoyl)lysine + NAD+ <=> Enzyme N6-(lipoyl)lysine + NADH + H+ (R07618, EC 1.8.1.4). Catalysed by dihydrolipoyl dehydrogenase: AXG89_11310, AXG89_14830, AXG89_17475.
Delta1-Piperideine-2-carboxylate => L-Pipecolate. L-Pipecolate + NAD+ <=> Delta1-Piperideine-2-carboxylate + NADH + H+ (R02201, EC 1.5.1.1). Catalysed by 1-piperideine-2-carboxylate/1-pyrroline-2-carboxylate reductase [NAD(P)H]: AXG89_39245.
4-Trimethylammoniobutanal => 4-Trimethylammoniobutanoate. 4-Trimethylammoniobutanal + NAD+ + H2O <=> 4-Trimethylammoniobutanoate + NADH + H+ (R03283, EC 1.2.1.3). Catalysed by aldehyde dehydrogenase (NAD+): AXG89_01675, AXG89_07540, AXG89_17665, AXG89_35590, AXG89_39525, AXG89_39610.

The pathway described above: Lysine degradation - Burkholderia sp. PAMC 26561
KEGG pathway bum00310
Class: Metabolism > Amino acid metabolism
